A KEGG organism pathway
Organism: Lactobacillus helveticus KLDS1.8701 (Prokaryotes > Bacteria > Bacilli > Lactobacillus)
Genes are placed on KEGG's reference pathway by orthology. The organism may not use every step.

Reaction sequence 1 (genes listed for only part of it):
(1) 5-Phospho-alpha-D-ribose 1-diphosphate + L-Glutamine => 5-Phosphoribosylamine. 5-Phosphoribosylamine + Diphosphate + L-Glutamate <=> L-Glutamine + 5-Phospho-alpha-D-ribose 1-diphosphate + H2O (R01072, EC 2.4.2.14). Catalysed by amidophosphoribosyltransferase: HUO_04410.
(2) 5-Phosphoribosylamine => 5'-Phosphoribosylglycinamide. ATP + 5-Phosphoribosylamine + Glycine <=> ADP + Orthophosphate + 5'-Phosphoribosylglycinamide (R04144, EC 6.3.4.13). Catalysed by phosphoribosylamine---glycine ligase: HUO_04425.
(3) 5'-Phosphoribosylglycinamide => 5'-Phosphoribosyl-N-formylglycinamide. Reaction R04325 or R06974. No gene is listed for this step.
(4) 5'-Phosphoribosyl-N-formylglycinamide => 2-(Formamido)-N1-(5'-phosphoribosyl)acetamidine. ATP + 5'-Phosphoribosyl-N-formylglycinamide + L-Glutamine + H2O <=> ADP + Orthophosphate + 2-(Formamido)-N1-(5'-phosphoribosyl)acetamidine + L-Glutamate (R04463, EC 6.3.5.3). Catalysed by phosphoribosylformylglycinamidine synthase subunit PurS: HUO_04395; phosphoribosylformylglycinamidine synthase subunit PurQ / glutaminase: HUO_04400; phosphoribosylformylglycinamidine synthase subunit PurL: HUO_04405.
(5) 2-(Formamido)-N1-(5'-phosphoribosyl)acetamidine => Aminoimidazole ribotide. ATP + 2-(Formamido)-N1-(5'-phosphoribosyl)acetamidine <=> ADP + Orthophosphate + Aminoimidazole ribotide (R04208, EC 6.3.3.1). Catalysed by phosphoribosylformylglycinamidine cyclo-ligase: HUO_04415.
(6) Aminoimidazole ribotide => 5-Carboxyamino-1-(5-phospho-D-ribosyl)imidazole. ATP + Aminoimidazole ribotide + HCO3- <=> ADP + Orthophosphate + 5-Carboxyamino-1-(5-phospho-D-ribosyl)imidazole (R07404, EC 6.3.4.18). Catalysed by 5-(carboxyamino)imidazole ribonucleotide synthase: HUO_04385.
(7) 5-Carboxyamino-1-(5-phospho-D-ribosyl)imidazole <=> 1-(5-Phospho-D-ribosyl)-5-amino-4-imidazolecarboxylate (R07405, EC 5.4.99.18). Catalysed by 5-(carboxyamino)imidazole ribonucleotide mutase: HUO_04380.
(8) 1-(5-Phospho-D-ribosyl)-5-amino-4-imidazolecarboxylate <=> 1-(5'-Phosphoribosyl)-5-amino-4-(N-succinocarboxamide)-imidazole. ATP + 1-(5-Phospho-D-ribosyl)-5-amino-4-imidazolecarboxylate + L-Aspartate <=> ADP + Orthophosphate + 1-(5'-Phosphoribosyl)-5-amino-4-(N-succinocarboxamide)-imidazole (R04591, EC 6.3.2.6). Catalysed by phosphoribosylaminoimidazole-succinocarboxamide synthase: HUO_04390.
(9) 1-(5'-Phosphoribosyl)-5-amino-4-(N-succinocarboxamide)-imidazole <=> 1-(5'-Phosphoribosyl)-5-amino-4-imidazolecarboxamide. 1-(5'-Phosphoribosyl)-5-amino-4-(N-succinocarboxamide)-imidazole <=> Fumarate + 1-(5'-Phosphoribosyl)-5-amino-4-imidazolecarboxamide (R04559, EC 4.3.2.2). Catalysed by adenylosuccinate lyase: HUO_00365.
(10) 1-(5'-Phosphoribosyl)-5-amino-4-imidazolecarboxamide => 1-(5'-Phosphoribosyl)-5-formamido-4-imidazolecarboxamide. 10-Formyltetrahydrofolate + 1-(5'-Phosphoribosyl)-5-amino-4-imidazolecarboxamide <=> Tetrahydrofolate + 1-(5'-Phosphoribosyl)-5-formamido-4-imidazolecarboxamide (R04560, EC 2.1.2.3). Catalysed by phosphoribosylaminoimidazolecarboxamide formyltransferase / IMP cyclohydrolase: purH (HUO_04420).
(11) 1-(5'-Phosphoribosyl)-5-formamido-4-imidazolecarboxamide <=> IMP. IMP + H2O <=> 1-(5'-Phosphoribosyl)-5-formamido-4-imidazolecarboxamide (R01127, EC 3.5.4.10). Catalysed by phosphoribosylaminoimidazolecarboxamide formyltransferase / IMP cyclohydrolase: purH.

Reaction sequence 2 (genes listed for only part of it):
(1) IMP => Xanthosine 5'-phosphate. IMP + NAD+ + H2O <=> Xanthosine 5'-phosphate + NADH + H+ (R01130, EC 1.1.1.205). Catalysed by IMP dehydrogenase: HUO_01980.
(2) Xanthosine 5'-phosphate => GMP. ATP + Xanthosine 5'-phosphate + Ammonia <=> AMP + Diphosphate + GMP (R01230, EC 6.3.5.2). Catalysed by GMP synthase (glutamine-hydrolysing): HUO_02215. Alternatively: ATP + Xanthosine 5'-phosphate + L-Glutamine + H2O <=> AMP + Diphosphate + GMP + L-Glutamate (R01231, EC 6.3.5.2). Catalysed by GMP synthase (glutamine-hydrolysing): HUO_02215.
(3) GMP <=> GDP. ATP + GMP <=> ADP + GDP (R00332, EC 2.7.4.8). Catalysed by guanylate kinase: HUO_05055, HUO_10185.
(4) GDP <=> GTP. Reaction R00330. No gene is listed for this step.

Reaction sequence 3 (genes listed for only part of it):
(1) IMP => N6-(1,2-Dicarboxyethyl)-AMP. GTP + IMP + L-Aspartate <=> GDP + Orthophosphate + N6-(1,2-Dicarboxyethyl)-AMP (R01135, EC 6.3.4.4). Catalysed by adenylosuccinate synthase: HUO_00370.
(2) N6-(1,2-Dicarboxyethyl)-AMP => AMP. N6-(1,2-Dicarboxyethyl)-AMP <=> Fumarate + AMP (R01083, EC 4.3.2.2). Catalysed by adenylosuccinate lyase: HUO_00365.
(3) AMP <=> ADP. ATP + AMP <=> 2 ADP (R00127, EC 2.7.4.3). Catalysed by adenylate kinase: HUO_02585.
(4) ADP <=> ATP. Reaction R00331. No gene is listed for this step.

Further reactions:
- IMP => Inosine. IMP + H2O <=> Inosine + Orthophosphate (R01126, EC 3.1.3.5). Catalysed by 5'-nucleotidase: HUO_04500.
- AMP => Adenosine. AMP + H2O <=> Adenosine + Orthophosphate (R00183, EC 3.1.3.5). Catalysed by 5'-nucleotidase: HUO_04500.
- Adenosine => Inosine. Adenosine + H2O <=> Inosine + Ammonia (R01560, EC 3.5.4.4). Catalysed by adenosine deaminase: HUO_09890.
- GMP => Guanosine. GMP + H2O <=> Guanosine + Orthophosphate (R01227, EC 3.1.3.5). Catalysed by 5'-nucleotidase: HUO_04500.
- D-Ribose 5-phosphate => 5-Phospho-alpha-D-ribose 1-diphosphate. ATP + D-Ribose 5-phosphate <=> AMP + 5-Phospho-alpha-D-ribose 1-diphosphate (R01049, EC 2.7.6.1). Catalysed by ribose-phosphate pyrophosphokinase: HUO_01670, HUO_02120.
- 1-(5'-Phosphoribosyl)-5-amino-4-imidazolecarboxamide <=> 5-Amino-4-imidazolecarboxyamide. 1-(5'-Phosphoribosyl)-5-amino-4-imidazolecarboxamide + Diphosphate <=> 5-Amino-4-imidazolecarboxyamide + 5-Phospho-alpha-D-ribose 1-diphosphate (R04378, EC 2.4.2.7). Catalysed by adenine phosphoribosyltransferase: HUO_00030, HUO_05465.
- Hypoxanthine => IMP. IMP + Diphosphate <=> Hypoxanthine + 5-Phospho-alpha-D-ribose 1-diphosphate (R01132, EC 2.4.2.8). Catalysed by hypoxanthine phosphoribosyltransferase: HUO_06255, HUO_08975.
- Deoxyadenosine => dAMP. ATP + Deoxyadenosine <=> ADP + dAMP (R02089, EC 2.7.1.76). Catalysed by deoxyadenosine kinase: HUO_00715.
- dAMP <=> dADP. ATP + dAMP <=> ADP + dADP (R01547, EC 2.7.4.3). Catalysed by adenylate kinase: HUO_02585.
- dAMP <=> Deoxyadenosine. dAMP + H2O <=> Deoxyadenosine + Orthophosphate (R02088, EC 3.1.3.5). Catalysed by 5'-nucleotidase: HUO_04500.
- Deoxyadenosine => Deoxyinosine. Deoxyadenosine + H2O <=> Deoxyinosine + Ammonia (R02556, EC 3.5.4.4). Catalysed by adenosine deaminase: HUO_09890.
- AMP <=> Adenine. AMP + Diphosphate <=> Adenine + 5-Phospho-alpha-D-ribose 1-diphosphate (R00190, EC 2.4.2.7). Catalysed by adenine phosphoribosyltransferase: HUO_00030, HUO_05465.
- Xanthine => Xanthosine 5'-phosphate. Xanthosine 5'-phosphate + Diphosphate <=> Xanthine + 5-Phospho-alpha-D-ribose 1-diphosphate (R02142, EC 2.4.2.22, 2.4.2.8). Catalysed by hypoxanthine phosphoribosyltransferase: HUO_06255, HUO_08975; xanthine phosphoribosyltransferase: HUO_02185.
- Xanthosine 5'-phosphate => Xanthosine. Xanthosine 5'-phosphate + H2O <=> Xanthosine + Orthophosphate (R02719, EC 3.1.3.5). Catalysed by 5'-nucleotidase: HUO_04500.
- ADP => dADP. dADP + Thioredoxin disulfide + H2O <=> Thioredoxin + ADP (R02017, EC 1.17.4.1). Catalysed by ribonucleoside-diphosphate reductase alpha chain: HUO_10605; ribonucleoside-diphosphate reductase beta chain: HUO_10615.
- P1,P4-Bis(5'-adenosyl)tetraphosphate => ATP. P1,P4-Bis(5'-adenosyl)tetraphosphate + H2O <=> ATP + AMP (R00184, EC 3.6.1.17). Catalysed by bis(5'-nucleosidyl)-tetraphosphatase: HUO_09620.
- ATP => dATP. dATP + Thioredoxin disulfide + H2O <=> ATP + Thioredoxin (R02014, EC 1.17.4.2). Catalysed by ribonucleoside-triphosphate reductase (thioredoxin): HUO_01190.
- ATP => dATP. ATP + Formate <=> dATP + CO2 + H2O (R11634, EC 1.1.98.6). Catalysed by ribonucleoside-triphosphate reductase (formate): HUO_01805.
- GMP => IMP. IMP + Ammonia + NADP+ <=> GMP + NADPH + H+ (R01134, EC 1.7.1.7). Catalysed by GMP reductase: HUO_00375.
- Guanine => GMP. GMP + Diphosphate <=> Guanine + 5-Phospho-alpha-D-ribose 1-diphosphate (R01229, EC 2.4.2.22, 2.4.2.8). Catalysed by hypoxanthine phosphoribosyltransferase: HUO_06255, HUO_08975; xanthine phosphoribosyltransferase: HUO_02185.
- GDP => dGDP. dGDP + Thioredoxin disulfide + H2O <=> GDP + Thioredoxin (R02019, EC 1.17.4.1). Catalysed by ribonucleoside-diphosphate reductase alpha chain: HUO_10605; ribonucleoside-diphosphate reductase beta chain: HUO_10615.
- dGTP => dGMP. dGTP + H2O <=> dGMP + Diphosphate (R01855, EC 3.6.1.-). Catalysed by XTP/dITP diphosphohydrolase: HUO_06525, HUO_03185.
- dGMP <=> Deoxyguanosine. dGMP + H2O <=> Deoxyguanosine + Orthophosphate (R01968, EC 3.1.3.5). Catalysed by 5'-nucleotidase: HUO_04500.
- Deoxyguanosine <=> dGMP. ATP + Deoxyguanosine <=> ADP + dGMP (R01967, EC 2.7.1.113). Catalysed by deoxyguanosine kinase: HUO_00720.
- dGMP <=> dGDP. ATP + dGMP <=> ADP + dGDP (R02090, EC 2.7.4.8). Catalysed by guanylate kinase: HUO_05055, HUO_10185.
- N6-Succino-2-amino-2'-deoxyadenylate => dZMP. N6-Succino-2-amino-2'-deoxyadenylate <=> dZMP + Fumarate (R12851, EC 4.3.2.2). Catalysed by adenylosuccinate lyase: HUO_00365.
- dZMP => dZDP. dZMP + ATP <=> dZDP + ADP (R12852, EC 2.7.4.8). Catalysed by guanylate kinase: HUO_05055, HUO_10185.
- GTP => Guanosine 3'-diphosphate 5'-triphosphate. ATP + GTP <=> AMP + Guanosine 3'-diphosphate 5'-triphosphate (R00429, EC 2.7.6.5). Catalysed by GTP diphosphokinase / guanosine-3',5'-bis(diphosphate) 3'-diphosphatase: HUO_07060; GTP pyrophosphokinase: HUO_08780.
- Guanosine 3',5'-bis(diphosphate) <=> GDP. Guanosine 3',5'-bis(diphosphate) + H2O <=> GDP + Diphosphate (R00336, EC 3.1.7.2). Catalysed by GTP diphosphokinase / guanosine-3',5'-bis(diphosphate) 3'-diphosphatase: HUO_07060.
- GTP => P1,P4-Bis(5'-guanosyl) tetraphosphate. P1,P4-Bis(5'-guanosyl) tetraphosphate + H2O <=> GTP + GMP (R01232, EC 3.6.1.17). Catalysed by bis(5'-nucleosidyl)-tetraphosphatase: HUO_09620.
- GTP => dGTP. dGTP + Thioredoxin disulfide + H2O <=> GTP + Thioredoxin (R02020, EC 1.17.4.2). Catalysed by ribonucleoside-triphosphate reductase (thioredoxin): HUO_01190.
- GTP => dGTP. GTP + Formate <=> dGTP + CO2 + H2O (R11633, EC 1.1.98.6). Catalysed by ribonucleoside-triphosphate reductase (formate): HUO_01805.
- ITP => IMP. ITP + H2O <=> IMP + Diphosphate (R00720, EC 3.6.1.66). Catalysed by XTP/dITP diphosphohydrolase: HUO_06525, HUO_03185.
- ADP-ribose => D-Ribose 5-phosphate. ADP-ribose + H2O <=> AMP + D-Ribose 5-phosphate (R01054, EC 3.6.1.13, 3.6.1.-). Catalysed by ADP-ribose diphosphatase: HUO_07705.
- alpha-D-Ribose 1-phosphate <=> D-Ribose 5-phosphate (R01057, EC 5.4.2.2). Catalysed by phosphoglucomutase: HUO_08625.
- P1,P4-Bis(5'-xanthosyl) tetraphosphate => XTP. P1,P4-Bis(5'-xanthosyl) tetraphosphate + H2O <=> XTP + Xanthosine 5'-phosphate (R02805, EC 3.6.1.17). Catalysed by bis(5'-nucleosidyl)-tetraphosphatase: HUO_09620.
- XTP => Xanthosine 5'-phosphate. XTP + H2O <=> Xanthosine 5'-phosphate + Diphosphate (R02720, EC 3.6.1.66). Catalysed by XTP/dITP diphosphohydrolase: HUO_06525, HUO_03185.
- dITP => 2'-Deoxyinosine 5'-phosphate. dITP + H2O <=> 2'-Deoxyinosine 5'-phosphate + Diphosphate (R03531, EC 3.6.1.66). Catalysed by XTP/dITP diphosphohydrolase: HUO_06525, HUO_03185.
- 2',3'-Cyclic AMP => 3'-AMP. 2',3'-Cyclic AMP + H2O <=> 3'-AMP (R03537, EC 3.1.4.16). Catalysed by 2',3'-cyclic-nucleotide 2'-phosphodiesterase / 3'-nucleotidase: HUO_06965.
- 3'-AMP => Adenosine. 3'-AMP + H2O <=> Adenosine + Orthophosphate (R01562, EC 3.1.3.6). Catalysed by 2',3'-cyclic-nucleotide 2'-phosphodiesterase / 3'-nucleotidase: HUO_06965.
- 2',3'-Cyclic GMP => Guanosine 3'-phosphate. 2',3'-Cyclic GMP + H2O <=> Guanosine 3'-phosphate (R05135, EC 3.1.4.16). Catalysed by 2',3'-cyclic-nucleotide 2'-phosphodiesterase / 3'-nucleotidase: HUO_06965.
- Guanosine 3'-phosphate => Guanosine. Guanosine 3'-phosphate + H2O <=> Guanosine + Orthophosphate (R02148, EC 3.1.3.6). Catalysed by 2',3'-cyclic-nucleotide 2'-phosphodiesterase / 3'-nucleotidase: HUO_06965.

This pathway is Purine metabolism - Lactobacillus helveticus KLDS1.8701.
KEGG pathway lhd00230
Class: Metabolism > Nucleotide metabolism

Modules complete in this genome:
- PRPP biosynthesis, ribose-5P => PRPP (M00005)
